One subsystem of ecModel_batch (SysBioChalmers/EnzymeConstrained_humanModels), a genome-scale metabolic model of Homo sapiens: 1156 reactions (part 4 of 4).

- pregnenolone sulfate [boundary] → pregnenolone sulfate [extracellular]. Exchange of Pregnenolone Sulfate (reversible), no gene assigned.
- 17alpha-hydroxypregnenolone sulfate [extracellular] → 17alpha-hydroxypregnenolone sulfate [boundary]. Exchange of 17Alpha-Hydroxypregnenolone Sulfate, no gene assigned.
- 17alpha-hydroxypregnenolone sulfate [boundary] → 17alpha-hydroxypregnenolone sulfate [extracellular]. Exchange of 17Alpha-Hydroxypregnenolone Sulfate (reversible), no gene assigned.
- (18R)-HEPE [extracellular] → (18R)-HEPE [boundary]. Exchange of 18R-Hydroxy-5Z,8Z,11Z,14Z,16E-Eicosapentaenoic Acid, no gene assigned.
- (18R)-HEPE [boundary] → (18R)-HEPE [extracellular]. Exchange of 18R-Hydroxy-5Z,8Z,11Z,14Z,16E-Eicosapentaenoic Acid (reversible), no gene assigned.
- 5(S)-HEPE [extracellular] → 5(S)-HEPE [boundary]. Exchange of (+-)-5-Hydroxy-6E,8Z,11Z,14Z,17Z-Eicosapentaenoic Acid, no gene assigned.
- 5(S)-HEPE [boundary] → 5(S)-HEPE [extracellular]. Exchange of (+-)-5-Hydroxy-6E,8Z,11Z,14Z,17Z-Eicosapentaenoic Acid (reversible), no gene assigned.
- 5,15-DiHETE [extracellular] → 5,15-DiHETE [boundary]. Exchange of 5,15-Dihydroxyeicosatetraenoic Acid, no gene assigned.
- 5,15-DiHETE [boundary] → 5,15-DiHETE [extracellular]. Exchange of 5,15-Dihydroxyeicosatetraenoic Acid (reversible), no gene assigned.
- 15-deoxy-prostaglandin J2 [extracellular] → 15-deoxy-prostaglandin J2 [boundary]. Exchange of 15-Deoxy-Prostaglandin J2, no gene assigned.
- 15-deoxy-prostaglandin J2 [boundary] → 15-deoxy-prostaglandin J2 [extracellular]. Exchange of 15-Deoxy-Prostaglandin J2 (reversible), no gene assigned.
- 11-dehydro-thromboxane B2 [extracellular] → 11-dehydro-thromboxane B2 [boundary]. Exchange of 11-Dehydrothromboxane B2, no gene assigned.
- 11-dehydro-thromboxane B2 [boundary] → 11-dehydro-thromboxane B2 [extracellular]. Exchange of 11-Dehydrothromboxane B2 (reversible), no gene assigned.
- 4-hydroxy-2-nonenal [extracellular] → 4-hydroxy-2-nonenal [boundary]. Exchange of 4-Hydroxy-2-Nonenal, no gene assigned.
- 4-hydroxy-2-nonenal [boundary] → 4-hydroxy-2-nonenal [extracellular]. Exchange of 4-Hydroxy-2-Nonenal (reversible), no gene assigned.
- tryptamine [extracellular] → tryptamine [boundary]. Exchange of Tryptamine, no gene assigned.
- tryptamine [boundary] → tryptamine [extracellular]. Exchange of Tryptamine (reversible), no gene assigned.
- N-methylsalsolinol [extracellular] → N-methylsalsolinol [boundary]. Exchange of N-Methylsalsolinol, no gene assigned.
- N-methylsalsolinol [boundary] → N-methylsalsolinol [extracellular]. Exchange of N-Methylsalsolinol (reversible), no gene assigned.
- sphingosine [extracellular] → sphingosine [boundary]. Exchange of Sphingosine, no gene assigned.
- sphingosine [boundary] → sphingosine [extracellular]. Exchange of Sphingosine (reversible), no gene assigned.
- hexadecenoylcarnitine(9) [extracellular] → hexadecenoylcarnitine(9) [boundary]. Exchange of Trans-Hexadec-2-Enoyl Carnitine, no gene assigned.
- hexadecenoylcarnitine(9) [boundary] → hexadecenoylcarnitine(9) [extracellular]. Exchange of Trans-Hexadec-2-Enoyl Carnitine (reversible), no gene assigned.
- 5,10-methylene-THF [extracellular] → 5,10-methylene-THF [boundary]. Exchange of 5,10-Methylenetetrahydrofolate, no gene assigned.
- 5,10-methylene-THF [boundary] → 5,10-methylene-THF [extracellular]. Exchange of 5,10-Methylenetetrahydrofolate (reversible), no gene assigned.
- quinonoid dihydrobiopterin [extracellular] → quinonoid dihydrobiopterin [boundary]. Exchange of Quinonoid Dihydrobiopterin, no gene assigned.
- quinonoid dihydrobiopterin [boundary] → quinonoid dihydrobiopterin [extracellular]. Exchange of Quinonoid Dihydrobiopterin (reversible), no gene assigned.
- selenomethionine [extracellular] → selenomethionine [boundary]. Exchange of Selenomethionine, no gene assigned.
- selenomethionine [boundary] → selenomethionine [extracellular]. Exchange of Selenomethionine (reversible), no gene assigned.
- N1-acetylspermidine [extracellular] → N1-acetylspermidine [boundary]. Exchange of N(1)-Acetylspermidine, no gene assigned.
- N1-acetylspermidine [boundary] → N1-acetylspermidine [extracellular]. Exchange of N(1)-Acetylspermidine (reversible), no gene assigned.
- calcitriol [extracellular] → calcitriol [boundary]. Exchange of Calcitriol, no gene assigned.
- calcitriol [boundary] → calcitriol [extracellular]. Exchange of Calcitriol (reversible), no gene assigned.
- cocaine [extracellular] → cocaine [boundary]. Exchange of Cocaine, no gene assigned.
- cocaine [boundary] → cocaine [extracellular]. Exchange of Cocaine (reversible), no gene assigned.
- Dopamine-4-O-Glucuronide [extracellular] → Dopamine-4-O-Glucuronide [boundary]. Exchange of Dopamine 4-O-Glucuronide, no gene assigned.
- Dopamine-4-O-Glucuronide [boundary] → Dopamine-4-O-Glucuronide [extracellular]. Exchange of Dopamine 4-O-Glucuronide  (reversible), no gene assigned.
- Dopamine-3-O-Glucuronide [extracellular] → Dopamine-3-O-Glucuronide [boundary]. Exchange of Dopamine 3-O-Glucuronide, no gene assigned.
- Dopamine-3-O-Glucuronide [boundary] → Dopamine-3-O-Glucuronide [extracellular]. Exchange of Dopamine 3-O-Glucuronide  (reversible), no gene assigned.
- 5-S-glutathionyl-dopamine [extracellular] → 5-S-glutathionyl-dopamine [boundary]. Exchange of 5-S-Glutathionyl-Dopamine, no gene assigned.
- 5-S-glutathionyl-dopamine [boundary] → 5-S-glutathionyl-dopamine [extracellular]. Exchange of 5-S-Glutathionyl-Dopamine  (reversible), no gene assigned.
- GD3 [extracellular] → GD3 [boundary]. Exchange/Demand Reaction, no gene assigned.
- GD3 [boundary] → GD3 [extracellular]. Exchange/Demand Reaction (reversible), no gene assigned.
- glucosylceramide pool [extracellular] → glucosylceramide pool [boundary]. Exchange/Demand Reaction, no gene assigned.
- glucosylceramide pool [boundary] → glucosylceramide pool [extracellular]. Exchange/Demand Reaction (reversible), no gene assigned.
- GM3 [extracellular] → GM3 [boundary]. Exchange/Demand Reaction, no gene assigned.
- GM3 [boundary] → GM3 [extracellular]. Exchange/Demand Reaction (reversible), no gene assigned.
- GD2 [extracellular] → GD2 [boundary]. Exchange of Gd2, no gene assigned.
- GD2 [boundary] → GD2 [extracellular]. Exchange of Gd2  (reversible), no gene assigned.
- GD1a [extracellular] → GD1a [boundary]. Exchange of Gd1A, no gene assigned.
- GD1a [boundary] → GD1a [extracellular]. Exchange of Gd1A (reversible), no gene assigned.
- 12-Dehydrocholic acid; 12-Oxodeoxycholic acid; 12oxo-3alpha,7alpha-Dihydroxy-5beta-cholan-24-oic acid [extracellular] → 12-Dehydrocholic acid; 12-Oxodeoxycholic acid; 12oxo-3alpha,7alpha-Dihydroxy-5beta-cholan-24-oic acid [boundary]. EX_12dhchol(e), no gene assigned.
- 12-Dehydrocholic acid; 12-Oxodeoxycholic acid; 12oxo-3alpha,7alpha-Dihydroxy-5beta-cholan-24-oic acid [boundary] → 12-Dehydrocholic acid; 12-Oxodeoxycholic acid; 12oxo-3alpha,7alpha-Dihydroxy-5beta-cholan-24-oic acid [extracellular]. EX_12dhchol(e) (reversible), no gene assigned.
- 3-Dehydrochenodeoxychollyc acid; 7oxo-3alpha-hydroxy-5beta-cholan-24-oic acid [extracellular] → 3-Dehydrochenodeoxychollyc acid; 7oxo-3alpha-hydroxy-5beta-cholan-24-oic acid [boundary]. EX_3dhcdchol(e), no gene assigned.
- 3-Dehydrochenodeoxychollyc acid; 7oxo-3alpha-hydroxy-5beta-cholan-24-oic acid [boundary] → 3-Dehydrochenodeoxychollyc acid; 7oxo-3alpha-hydroxy-5beta-cholan-24-oic acid [extracellular]. EX_3dhcdchol(e) (reversible), no gene assigned.
- 3-Dehydrocholic acid; 3oxo-7alpha,12alpha-Dihydroxy-5beta-cholan-24-oic acid [extracellular] → 3-Dehydrocholic acid; 3oxo-7alpha,12alpha-Dihydroxy-5beta-cholan-24-oic acid [boundary]. EX_3dhchol(e), no gene assigned.
- 3-Dehydrocholic acid; 3oxo-7alpha,12alpha-Dihydroxy-5beta-cholan-24-oic acid [boundary] → 3-Dehydrocholic acid; 3oxo-7alpha,12alpha-Dihydroxy-5beta-cholan-24-oic acid [extracellular]. EX_3dhchol(e) (reversible), no gene assigned.
- 3-dehydro-Deoxycholate [extracellular] → 3-dehydro-Deoxycholate [boundary]. EX_3dhdchol(e), no gene assigned.
- 3-dehydro-Deoxycholate [boundary] → 3-dehydro-Deoxycholate [extracellular]. EX_3dhdchol(e) (reversible), no gene assigned.
- 3-dehydro-Lithocholate [extracellular] → 3-dehydro-Lithocholate [boundary]. EX_3dhlchol(e), no gene assigned.
- 3-dehydro-Lithocholate [boundary] → 3-dehydro-Lithocholate [extracellular]. EX_3dhlchol(e) (reversible), no gene assigned.
- 7-Dehydrochenodeoxycholic acid; 7oxo-3alpha-hydroxy-5beta-cholan-24-oic acid [extracellular] → 7-Dehydrochenodeoxycholic acid; 7oxo-3alpha-hydroxy-5beta-cholan-24-oic acid [boundary]. EX_7dhcdchol(e), no gene assigned.
- 7-Dehydrochenodeoxycholic acid; 7oxo-3alpha-hydroxy-5beta-cholan-24-oic acid [boundary] → 7-Dehydrochenodeoxycholic acid; 7oxo-3alpha-hydroxy-5beta-cholan-24-oic acid [extracellular]. EX_7dhcdchol(e) (reversible), no gene assigned.
- 7-Dehydrocholic acid; 7-Oxodeoxycholic acid; 7oxo-3alpha,12alpha-Dihydroxy-5beta-cholan-24-oic acid [extracellular] → 7-Dehydrocholic acid; 7-Oxodeoxycholic acid; 7oxo-3alpha,12alpha-Dihydroxy-5beta-cholan-24-oic acid [boundary]. EX_7dhchol(e), no gene assigned.
- 7-Dehydrocholic acid; 7-Oxodeoxycholic acid; 7oxo-3alpha,12alpha-Dihydroxy-5beta-cholan-24-oic acid [boundary] → 7-Dehydrocholic acid; 7-Oxodeoxycholic acid; 7oxo-3alpha,12alpha-Dihydroxy-5beta-cholan-24-oic acid [extracellular]. EX_7dhchol(e) (reversible), no gene assigned.
- Cholic acid-24glucuronide, CA-24G [extracellular] → Cholic acid-24glucuronide, CA-24G [boundary]. EX_ca24g(e), no gene assigned.
- Cholic acid-24glucuronide, CA-24G [boundary] → Cholic acid-24glucuronide, CA-24G [extracellular]. EX_ca24g(e) (reversible), no gene assigned.
- Cholic acid 3-sulfate [extracellular] → Cholic acid 3-sulfate [boundary]. EX_ca3s(e), no gene assigned.
- Cholic acid 3-sulfate [boundary] → Cholic acid 3-sulfate [extracellular]. EX_ca3s(e) (reversible), no gene assigned.
- Chenodeoxycholic acid-24glucuronide, CDCA-24G [extracellular] → Chenodeoxycholic acid-24glucuronide, CDCA-24G [boundary]. EX_cdca24g(e), no gene assigned.
- Chenodeoxycholic acid-24glucuronide, CDCA-24G [boundary] → Chenodeoxycholic acid-24glucuronide, CDCA-24G [extracellular]. EX_cdca24g(e) (reversible), no gene assigned.
- Chenodeoxycholic acid-3glucuronide, CDCA-3G [extracellular] → Chenodeoxycholic acid-3glucuronide, CDCA-3G [boundary]. EX_cdca3g(e), no gene assigned.
- Chenodeoxycholic acid-3glucuronide, CDCA-3G [boundary] → Chenodeoxycholic acid-3glucuronide, CDCA-3G [extracellular]. EX_cdca3g(e) (reversible), no gene assigned.
- Coprostanol [extracellular] → Coprostanol [boundary]. EX_coprost(e), no gene assigned.
- Coprostanol [boundary] → Coprostanol [extracellular]. EX_coprost(e) (reversible), no gene assigned.
- Deoxycholic acid-24glucuronide, CDA-24G [extracellular] → Deoxycholic acid-24glucuronide, CDA-24G [boundary]. EX_dca24g(e), no gene assigned.
- Deoxycholic acid-24glucuronide, CDA-24G [boundary] → Deoxycholic acid-24glucuronide, CDA-24G [extracellular]. EX_dca24g(e) (reversible), no gene assigned.
- Deoxycholic acid-3glucuronide, CDA-3G [extracellular] → Deoxycholic acid-3glucuronide, CDA-3G [boundary]. EX_dca3g(e), no gene assigned.
- Deoxycholic acid-3glucuronide, CDA-3G [boundary] → Deoxycholic acid-3glucuronide, CDA-3G [extracellular]. EX_dca3g(e) (reversible), no gene assigned.
- Deoxycholic acid 3-sulfate [extracellular] → Deoxycholic acid 3-sulfate [boundary]. EX_dca3s(e), no gene assigned.
- Deoxycholic acid 3-sulfate [boundary] → Deoxycholic acid 3-sulfate [extracellular]. EX_dca3s(e) (reversible), no gene assigned.
- Glycocholic acid 3-sulfate [extracellular] → Glycocholic acid 3-sulfate [boundary]. EX_gca3s(e), no gene assigned.
- Glycocholic acid 3-sulfate [boundary] → Glycocholic acid 3-sulfate [extracellular]. EX_gca3s(e) (reversible), no gene assigned.
- Glycochenodeoxycholic acid 3-sulfate [extracellular] → Glycochenodeoxycholic acid 3-sulfate [boundary]. EX_gcdca3s(e), no gene assigned.
- Glycochenodeoxycholic acid 3-sulfate [boundary] → Glycochenodeoxycholic acid 3-sulfate [extracellular]. EX_gcdca3s(e) (reversible), no gene assigned.
- Glycodeoxycholic acid 3-sulfate [extracellular] → Glycodeoxycholic acid 3-sulfate [boundary]. EX_gdca3s(e), no gene assigned.
- Glycodeoxycholic acid 3-sulfate [boundary] → Glycodeoxycholic acid 3-sulfate [extracellular]. EX_gdca3s(e) (reversible), no gene assigned.
- Glycoursodeoxycholic acid 3-sulfate [extracellular] → Glycoursodeoxycholic acid 3-sulfate [boundary]. EX_gudca3s(e), no gene assigned.
- Glycoursodeoxycholic acid 3-sulfate [boundary] → Glycoursodeoxycholic acid 3-sulfate [extracellular]. EX_gudca3s(e) (reversible), no gene assigned.
- Hyocholic acid-24glucuronide, HCA-24G [extracellular] → Hyocholic acid-24glucuronide, HCA-24G [boundary]. EX_hca24g(e), no gene assigned.
- Hyocholic acid-24glucuronide, HCA-24G [boundary] → Hyocholic acid-24glucuronide, HCA-24G [extracellular]. EX_hca24g(e) (reversible), no gene assigned.
- Hyocholic acid-6glucuronide, HCA-6G [extracellular] → Hyocholic acid-6glucuronide, HCA-6G [boundary]. EX_hca6g(e), no gene assigned.
- Hyocholic acid-6glucuronide, HCA-6G [boundary] → Hyocholic acid-6glucuronide, HCA-6G [extracellular]. EX_hca6g(e) (reversible), no gene assigned.
- Hyodeoxycholic acid-24glucuronide, HDCA-24G [extracellular] → Hyodeoxycholic acid-24glucuronide, HDCA-24G [boundary]. EX_hdca24g(e), no gene assigned.
- Hyodeoxycholic acid-24glucuronide, HDCA-24G [boundary] → Hyodeoxycholic acid-24glucuronide, HDCA-24G [extracellular]. EX_hdca24g(e) (reversible), no gene assigned.
- Hyodeoxycholic acid-6glucuronide, HDCA-6G [extracellular] → Hyodeoxycholic acid-6glucuronide, HDCA-6G [boundary]. EX_hdca6g(e), no gene assigned.
- Hyodeoxycholic acid-6glucuronide, HDCA-6G [boundary] → Hyodeoxycholic acid-6glucuronide, HDCA-6G [extracellular]. EX_hdca6g(e) (reversible), no gene assigned.
- Hyocholic acid; gamma-Muricholate [extracellular] → Hyocholic acid; gamma-Muricholate [boundary]. EX_hyochol(e), no gene assigned.
- Hyocholic acid; gamma-Muricholate [boundary] → Hyocholic acid; gamma-Muricholate [extracellular]. EX_hyochol(e) (reversible), no gene assigned.
- Isochenodeoxycholic acid; 3beta,7alpha-Dihydroxy-5beta-cholanic acid [extracellular] → Isochenodeoxycholic acid; 3beta,7alpha-Dihydroxy-5beta-cholanic acid [boundary]. EX_icdchol(e), no gene assigned.
- Isochenodeoxycholic acid; 3beta,7alpha-Dihydroxy-5beta-cholanic acid [boundary] → Isochenodeoxycholic acid; 3beta,7alpha-Dihydroxy-5beta-cholanic acid [extracellular]. EX_icdchol(e) (reversible), no gene assigned.
- Isochenodeoxycholic acid; 3beta,7alpha,12alpha-Trihydroxy-5beta-cholanic acid [extracellular] → Isochenodeoxycholic acid; 3beta,7alpha,12alpha-Trihydroxy-5beta-cholanic acid [boundary]. EX_isochol(e), no gene assigned.
- Isochenodeoxycholic acid; 3beta,7alpha,12alpha-Trihydroxy-5beta-cholanic acid [boundary] → Isochenodeoxycholic acid; 3beta,7alpha,12alpha-Trihydroxy-5beta-cholanic acid [extracellular]. EX_isochol(e) (reversible), no gene assigned.
- Lithocholic acid-24glucuronide, CDCA-24G [extracellular] → Lithocholic acid-24glucuronide, CDCA-24G [boundary]. EX_lca24g(e), no gene assigned.
- Lithocholic acid-24glucuronide, CDCA-24G [boundary] → Lithocholic acid-24glucuronide, CDCA-24G [extracellular]. EX_lca24g(e) (reversible), no gene assigned.
- Lithocholic acid-3glucuronide, CDCA-3G [extracellular] → Lithocholic acid-3glucuronide, CDCA-3G [boundary]. EX_lca3g(e), no gene assigned.
- Lithocholic acid-3glucuronide, CDCA-3G [boundary] → Lithocholic acid-3glucuronide, CDCA-3G [extracellular]. EX_lca3g(e) (reversible), no gene assigned.
- Lithocholic acid 3-sulfate [extracellular] → Lithocholic acid 3-sulfate [boundary]. EX_lca3s(e), no gene assigned.
- Lithocholic acid 3-sulfate [boundary] → Lithocholic acid 3-sulfate [extracellular]. EX_lca3s(e) (reversible), no gene assigned.
- Taurocholic acid 3-sulfate [extracellular] → Taurocholic acid 3-sulfate [boundary]. EX_tca3s(e), no gene assigned.
- Taurocholic acid 3-sulfate [boundary] → Taurocholic acid 3-sulfate [extracellular]. EX_tca3s(e) (reversible), no gene assigned.
- Taurochenodeoxycholic acid 3-sulfate [extracellular] → Taurochenodeoxycholic acid 3-sulfate [boundary]. EX_tcdca3s(e), no gene assigned.
- Taurochenodeoxycholic acid 3-sulfate [boundary] → Taurochenodeoxycholic acid 3-sulfate [extracellular]. EX_tcdca3s(e) (reversible), no gene assigned.
- Taurodeoxycholic acid 3-sulfate [extracellular] → Taurodeoxycholic acid 3-sulfate [boundary]. EX_tdca3s(e), no gene assigned.
- Taurodeoxycholic acid 3-sulfate [boundary] → Taurodeoxycholic acid 3-sulfate [extracellular]. EX_tdca3s(e) (reversible), no gene assigned.
- Taurohyocholic acid; N-(3alpha,6alpha,7alpha-Trihydroxy-5beta-cholan-24-oyl)taurine [extracellular] → Taurohyocholic acid; N-(3alpha,6alpha,7alpha-Trihydroxy-5beta-cholan-24-oyl)taurine [boundary]. EX_thyochol(e), no gene assigned.
- Taurohyocholic acid; N-(3alpha,6alpha,7alpha-Trihydroxy-5beta-cholan-24-oyl)taurine [boundary] → Taurohyocholic acid; N-(3alpha,6alpha,7alpha-Trihydroxy-5beta-cholan-24-oyl)taurine [extracellular]. EX_thyochol(e) (reversible), no gene assigned.
- Tauroursodeoxycholic acid 3-sulfate [extracellular] → Tauroursodeoxycholic acid 3-sulfate [boundary]. EX_tudca3s(e), no gene assigned.
- Tauroursodeoxycholic acid 3-sulfate [boundary] → Tauroursodeoxycholic acid 3-sulfate [extracellular]. EX_tudca3s(e) (reversible), no gene assigned.
- Ursocholic acid; 3alpha,7beta,12alpha-Trihydroxy-5beta-cholan-24-oic acid; 3alpha,7beta,12alpha-Trihydroxy-5beta-cholanic acid; 7beta-Hydroxyisocholic acid; 7-Epicholic acid [extracellular] → Ursocholic acid; 3alpha,7beta,12alpha-Trihydroxy-5beta-cholan-24-oic acid; 3alpha,7beta,12alpha-Trihydroxy-5beta-cholanic acid; 7beta-Hydroxyisocholic acid; 7-Epicholic acid [boundary]. EX_uchol(e), no gene assigned.
- Ursocholic acid; 3alpha,7beta,12alpha-Trihydroxy-5beta-cholan-24-oic acid; 3alpha,7beta,12alpha-Trihydroxy-5beta-cholanic acid; 7beta-Hydroxyisocholic acid; 7-Epicholic acid [boundary] → Ursocholic acid; 3alpha,7beta,12alpha-Trihydroxy-5beta-cholan-24-oic acid; 3alpha,7beta,12alpha-Trihydroxy-5beta-cholanic acid; 7beta-Hydroxyisocholic acid; 7-Epicholic acid [extracellular]. EX_uchol(e) (reversible), no gene assigned.
- Ursodeoxycholic acid 3-sulfate [extracellular] → Ursodeoxycholic acid 3-sulfate [boundary]. EX_udca3s(e), no gene assigned.
- Ursodeoxycholic acid 3-sulfate [boundary] → Ursodeoxycholic acid 3-sulfate [extracellular]. EX_udca3s(e) (reversible), no gene assigned.
- 2-hydroxy-atorvastatin-acid / ortho-hydroxy-atorvastatin acid [extracellular] → 2-hydroxy-atorvastatin-acid / ortho-hydroxy-atorvastatin acid [boundary]. exchange reaction for 2-hydroxy-atorvastatin-acid in portal blood, no gene assigned.
- 2-hydroxy-atorvastatin-acid / ortho-hydroxy-atorvastatin acid [boundary] → 2-hydroxy-atorvastatin-acid / ortho-hydroxy-atorvastatin acid [extracellular]. exchange reaction for 2-hydroxy-atorvastatin-acid in portal blood (reversible), no gene assigned.
- 2-hydroxy-atorvastatin-acyl-glucuronide [extracellular] → 2-hydroxy-atorvastatin-acyl-glucuronide [boundary]. exchange reaction for 2-hydroxy-atorvastatin-acyl-glucuronide in bile, no gene assigned.
- 2-hydroxy-atorvastatin-acyl-glucuronide [boundary] → 2-hydroxy-atorvastatin-acyl-glucuronide [extracellular]. exchange reaction for 2-hydroxy-atorvastatin-acyl-glucuronide in bile (reversible), no gene assigned.
- 2-hydroxy-atorvastatin-lactone / ortho-hydroxy-atorvastatin lactone [extracellular] → 2-hydroxy-atorvastatin-lactone / ortho-hydroxy-atorvastatin lactone [boundary]. exchange reaction for 2-hydroxy-atorvastatin-lactone in portal blood, no gene assigned.
- 2-hydroxy-atorvastatin-lactone / ortho-hydroxy-atorvastatin lactone [boundary] → 2-hydroxy-atorvastatin-lactone / ortho-hydroxy-atorvastatin lactone [extracellular]. exchange reaction for 2-hydroxy-atorvastatin-lactone in portal blood (reversible), no gene assigned.
- 2-hydroxy-atorvastatin-lactone-glucuronide [extracellular] → 2-hydroxy-atorvastatin-lactone-glucuronide [boundary]. exchange reaction for 2-hydroxy-atorvastatin-lactone-glucuronide in bile, no gene assigned.
- 2-hydroxy-atorvastatin-lactone-glucuronide [boundary] → 2-hydroxy-atorvastatin-lactone-glucuronide [extracellular]. exchange reaction for 2-hydroxy-atorvastatin-lactone-glucuronide in bile (reversible), no gene assigned.
- 3'-S-hydroxy-pravastatin [extracellular] → 3'-S-hydroxy-pravastatin [boundary]. exchange reaction for 3-hydroxy pravastatin in portal blood, no gene assigned.
- 3'-S-hydroxy-pravastatin [boundary] → 3'-S-hydroxy-pravastatin [extracellular]. exchange reaction for 3-hydroxy pravastatin in portal blood (reversible), no gene assigned.
- 4-hydroxy-atorvastatin-acid / para-hydroxy-atorvastatin acid [extracellular] → 4-hydroxy-atorvastatin-acid / para-hydroxy-atorvastatin acid [boundary]. exchange reaction for 4-hydroxy-atorvastatin-acid in portal blood, no gene assigned.
- 4-hydroxy-atorvastatin-acid / para-hydroxy-atorvastatin acid [boundary] → 4-hydroxy-atorvastatin-acid / para-hydroxy-atorvastatin acid [extracellular]. exchange reaction for 4-hydroxy-atorvastatin-acid in portal blood (reversible), no gene assigned.
- 4-hydroxy-atorvastatin-lactone / para-hydroxy-atorvastatin lactone [extracellular] → 4-hydroxy-atorvastatin-lactone / para-hydroxy-atorvastatin lactone [boundary]. exchange reaction for 4-hydroxy-atorvastatin-lactone in portal blood, no gene assigned.
- 4-hydroxy-atorvastatin-lactone / para-hydroxy-atorvastatin lactone [boundary] → 4-hydroxy-atorvastatin-lactone / para-hydroxy-atorvastatin lactone [extracellular]. exchange reaction for 4-hydroxy-atorvastatin-lactone in portal blood (reversible), no gene assigned.
- 6'-exomethylene-lovastatin-acid form [extracellular] → 6'-exomethylene-lovastatin-acid form [boundary]. exchange reaction for 6-exomethylene-lovastatin-acid form in bile, no gene assigned.
- 6'-exomethylene-lovastatin-acid form [boundary] → 6'-exomethylene-lovastatin-acid form [extracellular]. exchange reaction for 6-exomethylene-lovastatin-acid form in bile (reversible), no gene assigned.
- acetaminophen/paracetamol [extracellular] → acetaminophen/paracetamol [boundary]. exchange reaction for acetaminophen in small intestinal lumen, no gene assigned.
- acetaminophen/paracetamol [boundary] → acetaminophen/paracetamol [extracellular]. exchange reaction for acetaminophen in small intestinal lumen (reversible), no gene assigned.
- Acetaminophen glucuronide [extracellular] → Acetaminophen glucuronide [boundary]. exchange reaction for acetaminophen-glucuronide-conjugate in portal blood, no gene assigned.
- Acetaminophen glucuronide [boundary] → Acetaminophen glucuronide [extracellular]. exchange reaction for acetaminophen-glucuronide-conjugate in portal blood (reversible), no gene assigned.
- acetaminophen-glutathione-conjugate [extracellular] → acetaminophen-glutathione-conjugate [boundary]. exchange reaction for acetaminophen-glutathione-conjugate in intestinal lumen, no gene assigned.
- acetaminophen-glutathione-conjugate [boundary] → acetaminophen-glutathione-conjugate [extracellular]. exchange reaction for acetaminophen-glutathione-conjugate in intestinal lumen (reversible), no gene assigned.
- allopurinol [extracellular] → allopurinol [boundary]. exchange reaction for allopurinol in intestinal lumen, no gene assigned.
- allopurinol [boundary] → allopurinol [extracellular]. exchange reaction for allopurinol in intestinal lumen (reversible), no gene assigned.
- atorvastatin-acid [extracellular] → atorvastatin-acid [boundary]. exchange reaction for atorvastatin in intestinal lumen, no gene assigned.
- atorvastatin-acid [boundary] → atorvastatin-acid [extracellular]. exchange reaction for atorvastatin in intestinal lumen (reversible), no gene assigned.
- atorvastatin-lactone [extracellular] → atorvastatin-lactone [boundary]. exchange reaction for atorvastatin-lactone in portal blood, no gene assigned.
- atorvastatin-lactone [boundary] → atorvastatin-lactone [extracellular]. exchange reaction for atorvastatin-lactone in portal blood (reversible), no gene assigned.
- cerivastatin [extracellular] → cerivastatin [boundary]. exchange reaction for cerivastatin in intestinal lumen, no gene assigned.
- cerivastatin [boundary] → cerivastatin [extracellular]. exchange reaction for cerivastatin in intestinal lumen (reversible), no gene assigned.
- cyclosporine [extracellular] → cyclosporine [boundary]. exchange reaction for cyclosporine in intestinal lumen, no gene assigned.
- cyclosporine [boundary] → cyclosporine [extracellular]. exchange reaction for cyclosporine in intestinal lumen (reversible), no gene assigned.
- fluvastatin [extracellular] → fluvastatin [boundary]. exchange reaction for fluvastatin in intestinal lumen, no gene assigned.
- fluvastatin [boundary] → fluvastatin [extracellular]. exchange reaction for fluvastatin in intestinal lumen (reversible), no gene assigned.
- ibuprofen-R [extracellular] → ibuprofen-R [boundary]. exchange reaction for ibuprofen_R in intestinal lumen, no gene assigned.
- ibuprofen-R [boundary] → ibuprofen-R [extracellular]. exchange reaction for ibuprofen_R in intestinal lumen (reversible), no gene assigned.
- 3'-hydroxy-iso-delta-4',5'-hydroxy acid form of lovastatin [extracellular] → 3'-hydroxy-iso-delta-4',5'-hydroxy acid form of lovastatin [boundary]. exchange reaction for 3-hydroxy-iso-delta-4,5-hydroxy acid form of lovastatin in bile, no gene assigned.
- 3'-hydroxy-iso-delta-4',5'-hydroxy acid form of lovastatin [boundary] → 3'-hydroxy-iso-delta-4',5'-hydroxy acid form of lovastatin [extracellular]. exchange reaction for 3-hydroxy-iso-delta-4,5-hydroxy acid form of lovastatin in bile (reversible), no gene assigned.
- Losartan [extracellular] → Losartan [boundary]. exchange reaction for losartan in intestinal lumen, no gene assigned.
- Losartan [boundary] → Losartan [extracellular]. exchange reaction for losartan in intestinal lumen (reversible), no gene assigned.
- lovastatin lactone form [extracellular] → lovastatin lactone form [boundary]. exchange reaction for lovastatin in intestinal lumen, no gene assigned.
- lovastatin lactone form [boundary] → lovastatin lactone form [extracellular]. exchange reaction for lovastatin in intestinal lumen (reversible), no gene assigned.
- Midazolam [extracellular] → Midazolam [boundary]. exchange reaction for midazolam in intestinal lumen, no gene assigned.
- Midazolam [boundary] → Midazolam [extracellular]. exchange reaction for midazolam in intestinal lumen (reversible), no gene assigned.
- acetaminophen-mercapturate-conjugate/N-acetyl-cysteine-acetaminophen [extracellular] → acetaminophen-mercapturate-conjugate/N-acetyl-cysteine-acetaminophen [boundary]. exchange reaction for acetaminophen-mercapturate-conjugate in portal blood, no gene assigned.
- acetaminophen-mercapturate-conjugate/N-acetyl-cysteine-acetaminophen [boundary] → acetaminophen-mercapturate-conjugate/N-acetyl-cysteine-acetaminophen [extracellular]. exchange reaction for acetaminophen-mercapturate-conjugate in portal blood (reversible), no gene assigned.
- pitavastatin [extracellular] → pitavastatin [boundary]. exchange reaction for pitavastatin in intestinal lumen, no gene assigned.
- pitavastatin [boundary] → pitavastatin [extracellular]. exchange reaction for pitavastatin in intestinal lumen (reversible), no gene assigned.
- simvastatin lactone form [extracellular] → simvastatin lactone form [boundary]. exchange reaction for simvastatin in intestinal lumen, no gene assigned.
- simvastatin lactone form [boundary] → simvastatin lactone form [extracellular]. exchange reaction for simvastatin in intestinal lumen (reversible), no gene assigned.
- simvastatin dihydroxy acid form [extracellular] → simvastatin dihydroxy acid form [boundary]. exchange reaction for simvastatin dihydroxy acid form in hepatic vein, no gene assigned.
- simvastatin dihydroxy acid form [boundary] → simvastatin dihydroxy acid form [extracellular]. exchange reaction for simvastatin dihydroxy acid form in hepatic vein (reversible), no gene assigned.
- sulphate-conjugate-acetaminophen [extracellular] → sulphate-conjugate-acetaminophen [boundary]. exchange reaction for acetaminophen-sulphate in hepatic vein, no gene assigned.
- sulphate-conjugate-acetaminophen [boundary] → sulphate-conjugate-acetaminophen [extracellular]. exchange reaction for acetaminophen-sulphate in hepatic vein (reversible), no gene assigned.
- Tacrolimus [extracellular] → Tacrolimus [boundary]. exchange reaction for tacrolimus in intestinal lumen, no gene assigned.
- Tacrolimus [boundary] → Tacrolimus [extracellular]. exchange reaction for tacrolimus in intestinal lumen (reversible), no gene assigned.
- TAG-chylomicron pool [extracellular] → TAG-chylomicron pool [boundary]. EX_M02956[e], no gene assigned.
- TAG-chylomicron pool [boundary] → TAG-chylomicron pool [extracellular]. EX_M02956[e] (reversible), no gene assigned.
- 1,2-diacylglycerol-chylomicron pool [extracellular] → 1,2-diacylglycerol-chylomicron pool [boundary]. EX_M00234[e], no gene assigned.
- 1,2-diacylglycerol-chylomicron pool [boundary] → 1,2-diacylglycerol-chylomicron pool [extracellular]. EX_M00234[e] (reversible), no gene assigned.
- fatty acid-chylomicron pool [extracellular] → fatty acid-chylomicron pool [boundary]. EX_M01807[e], no gene assigned.
- fatty acid-chylomicron pool [boundary] → fatty acid-chylomicron pool [extracellular]. EX_M01807[e] (reversible), no gene assigned.
- 1-acylglycerol-chylomicron pool [extracellular] → 1-acylglycerol-chylomicron pool [boundary]. EX_M00503[e], no gene assigned.
- 1-acylglycerol-chylomicron pool [boundary] → 1-acylglycerol-chylomicron pool [extracellular]. EX_M00503[e] (reversible), no gene assigned.
- 1-acylglycerol-VLDL pool [extracellular] → 1-acylglycerol-VLDL pool [boundary]. EX_M00510[e], no gene assigned.
- 1-acylglycerol-VLDL pool [boundary] → 1-acylglycerol-VLDL pool [extracellular]. EX_M00510[e] (reversible), no gene assigned.
- (10Z)-heptadecenoic acid [extracellular] → (10Z)-heptadecenoic acid [boundary]. EX_M00003[e], no gene assigned.
- (10Z)-heptadecenoic acid [boundary] → (10Z)-heptadecenoic acid [extracellular]. EX_M00003[e] (reversible), no gene assigned.
- (11Z,14Z)-eicosadienoic acid [extracellular] → (11Z,14Z)-eicosadienoic acid [boundary]. EX_M00008[e], no gene assigned.
- (11Z,14Z)-eicosadienoic acid [boundary] → (11Z,14Z)-eicosadienoic acid [extracellular]. EX_M00008[e] (reversible), no gene assigned.
- (11Z,14Z,17Z)-eicosatrienoic acid [extracellular] → (11Z,14Z,17Z)-eicosatrienoic acid [boundary]. EX_M00010[e], no gene assigned.
- (11Z,14Z,17Z)-eicosatrienoic acid [boundary] → (11Z,14Z,17Z)-eicosatrienoic acid [extracellular]. EX_M00010[e] (reversible), no gene assigned.
- (13Z)-eicosenoic acid [extracellular] → (13Z)-eicosenoic acid [boundary]. EX_M00017[e], no gene assigned.
- (13Z)-eicosenoic acid [boundary] → (13Z)-eicosenoic acid [extracellular]. EX_M00017[e] (reversible), no gene assigned.
- (13Z)-octadecenoic acid [extracellular] → (13Z)-octadecenoic acid [boundary]. EX_M00019[e], no gene assigned.
- (13Z)-octadecenoic acid [boundary] → (13Z)-octadecenoic acid [extracellular]. EX_M00019[e] (reversible), no gene assigned.
- (13Z,16Z)-docosadienoic acid [extracellular] → (13Z,16Z)-docosadienoic acid [boundary]. EX_M00021[e], no gene assigned.
- (13Z,16Z)-docosadienoic acid [boundary] → (13Z,16Z)-docosadienoic acid [extracellular]. EX_M00021[e] (reversible), no gene assigned.
- (7Z)-octadecenoic acid [extracellular] → (7Z)-octadecenoic acid [boundary]. EX_M00115[e], no gene assigned.
- (7Z)-octadecenoic acid [boundary] → (7Z)-octadecenoic acid [extracellular]. EX_M00115[e] (reversible), no gene assigned.
- (7Z)-tetradecenoic acid [extracellular] → (7Z)-tetradecenoic acid [boundary]. EX_M00117[e], no gene assigned.
- (7Z)-tetradecenoic acid [boundary] → (7Z)-tetradecenoic acid [extracellular]. EX_M00117[e] (reversible), no gene assigned.
- 10,13,16,19-docosatetraenoic acid [extracellular] → 10,13,16,19-docosatetraenoic acid [boundary]. EX_M00260[e], no gene assigned.
- 10,13,16,19-docosatetraenoic acid [boundary] → 10,13,16,19-docosatetraenoic acid [extracellular]. EX_M00260[e] (reversible), no gene assigned.
- 10,13,16-docosatriynoic acid [extracellular] → 10,13,16-docosatriynoic acid [boundary]. EX_M00265[e], no gene assigned.
- 10,13,16-docosatriynoic acid [boundary] → 10,13,16-docosatriynoic acid [extracellular]. EX_M00265[e] (reversible), no gene assigned.
- 12,15,18,21-tetracosatetraenoic acid [extracellular] → 12,15,18,21-tetracosatetraenoic acid [boundary]. EX_M00315[e], no gene assigned.
- 12,15,18,21-tetracosatetraenoic acid [boundary] → 12,15,18,21-tetracosatetraenoic acid [extracellular]. EX_M00315[e] (reversible), no gene assigned.
- 13,16,19-docosatrienoic acid [extracellular] → 13,16,19-docosatrienoic acid [boundary]. EX_M00341[e], no gene assigned.
- 13,16,19-docosatrienoic acid [boundary] → 13,16,19-docosatrienoic acid [extracellular]. EX_M00341[e] (reversible), no gene assigned.
- 7-palmitoleic acid [extracellular] → 7-palmitoleic acid [boundary]. EX_M01197[e], no gene assigned.
- 7-palmitoleic acid [boundary] → 7-palmitoleic acid [extracellular]. EX_M01197[e] (reversible), no gene assigned.
- 8,11-eicosadienoic acid [extracellular] → 8,11-eicosadienoic acid [boundary]. EX_M01207[e], no gene assigned.
- 8,11-eicosadienoic acid [boundary] → 8,11-eicosadienoic acid [extracellular]. EX_M01207[e] (reversible), no gene assigned.
- 9-eicosenoic acid [extracellular] → 9-eicosenoic acid [boundary]. EX_M01235[e], no gene assigned.
- 9-eicosenoic acid [boundary] → 9-eicosenoic acid [extracellular]. EX_M01235[e] (reversible), no gene assigned.
- 9-heptadecylenic acid [extracellular] → 9-heptadecylenic acid [boundary]. EX_M01238[e], no gene assigned.
- 9-heptadecylenic acid [boundary] → 9-heptadecylenic acid [extracellular]. EX_M01238[e] (reversible), no gene assigned.
- cis-cetoleic acid [extracellular] → cis-cetoleic acid [boundary]. EX_M01582[e], no gene assigned.
- cis-cetoleic acid [boundary] → cis-cetoleic acid [extracellular]. EX_M01582[e] (reversible), no gene assigned.
- henicosanoic acid [extracellular] → henicosanoic acid [boundary]. EX_M02053[e], no gene assigned.
- henicosanoic acid [boundary] → henicosanoic acid [extracellular]. EX_M02053[e] (reversible), no gene assigned.
- mead acid [extracellular] → mead acid [boundary]. EX_M02457[e], no gene assigned.
- mead acid [boundary] → mead acid [extracellular]. EX_M02457[e] (reversible), no gene assigned.
- nonadecylic acid [extracellular] → nonadecylic acid [boundary]. EX_M02613[e], no gene assigned.
- nonadecylic acid [boundary] → nonadecylic acid [extracellular]. EX_M02613[e] (reversible), no gene assigned.
- physeteric acid [extracellular] → physeteric acid [boundary]. EX_M02745[e], no gene assigned.
- physeteric acid [boundary] → physeteric acid [extracellular]. EX_M02745[e] (reversible), no gene assigned.
- tricosanoic acid [extracellular] → tricosanoic acid [boundary]. EX_M03045[e], no gene assigned.
- tricosanoic acid [boundary] → tricosanoic acid [extracellular]. EX_M03045[e] (reversible), no gene assigned.
- tridecylic acid [extracellular] → tridecylic acid [boundary]. EX_M03051[e], no gene assigned.
- tridecylic acid [boundary] → tridecylic acid [extracellular]. EX_M03051[e] (reversible), no gene assigned.
- ximenic acid [extracellular] → ximenic acid [boundary]. EX_M03153[e], no gene assigned.
- ximenic acid [boundary] → ximenic acid [extracellular]. EX_M03153[e] (reversible), no gene assigned.
- carbonate [extracellular] → carbonate [boundary]. EX_h2co3[e], no gene assigned.
- carbonate [boundary] → carbonate [extracellular]. EX_h2co3[e] (reversible), no gene assigned.
- biomass [extracellular] → biomass [boundary]. HMR_10024, no gene assigned.
- biomass [boundary] → biomass [extracellular]. (reversible), no gene assigned.
- chenodiol [extracellular] → chenodiol [boundary]. Exchange of chenodiol, no gene assigned.
- chenodiol [boundary] → chenodiol [extracellular]. Exchange of chenodiol (reversible), no gene assigned.
- LacCer pool [extracellular] → LacCer pool [boundary]. Exchange of LacCer pool, no gene assigned.
- LacCer pool [boundary] → LacCer pool [extracellular]. Exchange of LacCer pool (reversible), no gene assigned.
- 1,2-diacylglycerol-LD-PC pool [extracellular] → 1,2-diacylglycerol-LD-PC pool [boundary]. 1,2-diacylglycerol-LD-PC pool exchange, no gene assigned.
- 1,2-diacylglycerol-LD-PC pool [boundary] → 1,2-diacylglycerol-LD-PC pool [extracellular]. 1,2-diacylglycerol-LD-PC pool exchange (reversible), no gene assigned.

Subsystem: Exchange/demand reactions